Nitrogen cycle - Mycobacterium antarcticum
KEGG pathway myq01310
Organism: Mycobacterium antarcticum (Prokaryotes > Bacteria > Actinomycetota > Mycolicibacterium)
Genes are placed on KEGG's reference pathway by orthology. The organism may not use every step.
Only part of this genome's gene assignments is listed here.
Class: Pathway map

Dissimilatory nitrate reduction, nitrate => ammonia (module M00530, complete in this genome)
1. Nitrate => Nitrite. Nitrite + Acceptor + H2O <=> Nitrate + Reduced acceptor (R00798, EC 1.7.99.-). Catalysed by nitrate reductase / nitrite oxidoreductase, beta subunit: narH (TUM20985_24400). Alternatively: Nitrate + Hydroquinone <=> Nitrite + Quinone + H2O (R09497, EC 1.7.5.1). Catalysed by nitrate reductase / nitrite oxidoreductase, beta subunit: narH.
2. Nitrite => Ammonia. Ammonia + 3 NAD+ + 2 H2O <=> Nitrite + 3 NADH + 3 H+ (R00787, EC 1.7.1.15, 1.7.1.4). Catalysed by nitrite reductase (NADH) large subunit: nirB (TUM20985_53530); nitrite reductase (NADH) small subunit: nirD (TUM20985_53520); nitrite reductase [NAD(P)H] large subunit: nasD (TUM20985_22710).

Modules complete in this genome
  Dissimilatory nitrate reduction, nitrate => ammonia (M00530)
